ModelinRefCondition_dgdg183_6_9_12_c (bgoli/cbmpy-dev): Pyruvate metabolism
Organism: an organism or community that the file does not name
5 reactions.
The model file names no subsystems; reactions are grouped by the subsystem or pathway that their identifiers have in BiGG, VMH, KEGG or MetaCyc, so a group may be only a fragment of its pathway.

1. D-Lactaldehyde_NAD+ oxidoreductase (glutathione-formylating) (LALDO)
   NAD+ + Reduced glutathione + D-Lactaldehyde ⇌ H+ + NADH + (R)-S-Lactoylglutathione  (cytosol)

2. D-lactate dehydrogenase (LDH_D), EC 1.1.1.28
   NAD+ + D-Lactate ⇌ H+ + NADH + Pyruvate  (cytosol)

3. acetate kinase (ACKr), EC 2.7.2.1, 2.7.2.15
   ATP + Acetate ⇌ ADP + Acetyl phosphate  (cytosol)

4. phosphotransacetylase (PTAr), EC 2.3.1.8
   Acetyl-CoA + Phosphate ⇌ CoA + Acetyl phosphate  (cytosol)

5. acetyl-CoA synthetase (ACS), EC 6.2.1.1
   ATP + CoA + Acetate → Diphosphate + Acetyl-CoA + AMP  (cytosol)